Other glycan degradation - Burkholderia pseudomallei MSHR346
KEGG pathway bpr00511
Organism: Burkholderia pseudomallei MSHR346 (Prokaryotes > Bacteria > Betaproteobacteria > Burkholderia)
Genes are placed on KEGG's reference pathway by orthology. The organism may not use every step.
Class: Metabolism > Glycan biosynthesis and metabolism

Genes
  GBP346_A0467: chitobiase [K12373; EC 3.2.1.52]
  GBP346_A0564: glycosyl hydrolase, family 2 [K01192; EC 3.2.1.25]
